One subsystem of Shewanella_sp__S7_bc7__testmultiplegenomes_RAST_fbamodel_SEED_model (TheMEMOLab/SalmonMicrobialGenomeAtlas_SMGA), a genome-scale metabolic model of Shewanella sp. S7: 18 reactions and 18 genes.
The model file names no subsystems; reactions are grouped by the subsystem or pathway that their identifiers have in BiGG, VMH, KEGG or MetaCyc, so a group may be only a fragment of its pathway.

1. 6-Phospho-D-glucono-1,5-lactone lactonohydrolase, EC 3.1.1.31
   H2O + 6-phospho-D-glucono-1-5-lactone -> H+ + 6-Phospho-D-gluconate  (cytosol_0)
   Genes: Shewanella_sp._S7_bc7__testmultiplegenomes.RAST.CDS.192

2. 6 Phospho D gluconate hydro lyase2 dehydro 3 deoxy 6 phospho D gluconate forming, EC 4.2.1.12
   6-Phospho-D-gluconate -> H2O + 2-Keto-3-deoxy-6-phosphogluconate  (cytosol_0)
   Genes: Shewanella_sp._S7_bc7__testmultiplegenomes.RAST.CDS.193

3. 2 dehydro 3 deoxy D gluconate 6 phosphate D glyceraldehyde 3 phosphate lyase, EC 4.1.2.-, 4.1.2.14
   2-Keto-3-deoxy-6-phosphogluconate -> Pyruvate + Glyceraldehyde3-phosphate  (cytosol_0)
   Genes: Shewanella_sp._S7_bc7__testmultiplegenomes.RAST.CDS.194

4. sedoheptulose 7 phosphate D glyceraldehyde 3 phosphate glyceronetransferase, EC 2.2.1.2
   Glyceraldehyde3-phosphate + Sedoheptulose7-phosphate <-> D-fructose-6-phosphate + D-Erythrose4-phosphate  (cytosol_0)
   Genes: Shewanella_sp._S7_bc7__testmultiplegenomes.RAST.CDS.3759

5. Sedoheptulose 7 phosphate D glyceraldehyde 3 phosphate glycolaldehyde transferase, EC 2.2.1.1
   Glyceraldehyde3-phosphate + Sedoheptulose7-phosphate <-> ribose-5-phosphate + D-Xylulose5-phosphate  (cytosol_0)
   Genes: Shewanella_sp._S7_bc7__testmultiplegenomes.RAST.CDS.3520

6. D ribose 5 phosphate aldose ketose isomerase, EC 5.3.1.6
   ribose-5-phosphate <-> D-Ribulose5-phosphate  (cytosol_0)
   Genes: Shewanella_sp._S7_bc7__testmultiplegenomes.RAST.CDS.1539

7. D-Ribulose-5-phosphate 3-epimerase, EC 5.1.3.1
   D-Ribulose5-phosphate <-> D-Xylulose5-phosphate  (cytosol_0)
   Genes: Shewanella_sp._S7_bc7__testmultiplegenomes.RAST.CDS.2253

8. D Xylulose 5 phosphate D glyceraldehyde 3 phosphate lyase adding phosphate acetyl phosphate forming, EC 4.1.2.22, 4.1.2.9
   Phosphate + D-Xylulose5-phosphate -> H2O + Glyceraldehyde3-phosphate + Acetylphosphate  (cytosol_0)
   Genes: Shewanella_sp._S7_bc7__testmultiplegenomes.RAST.CDS.3761

9. 2 deoxy D ribose 5 phosphate acetaldehyde lyase D glyceraldehyde 3 phosphate forming, EC 4.1.2.4
   deoxyribose-5-phosphate <-> Acetaldehyde + Glyceraldehyde3-phosphate  (cytosol_0)
   Genes: Shewanella_sp._S7_bc7__testmultiplegenomes.RAST.CDS.1402

10. ATP D ribose 5 phosphate diphosphotransferase, EC 2.7.6.1
   ATP + ribose-5-phosphate <-> AMP + H+ + PRPP  (cytosol_0)
   Genes: Shewanella_sp._S7_bc7__testmultiplegenomes.RAST.CDS.1725 or Shewanella_sp._S7_bc7__testmultiplegenomes.RAST.CDS.761

11. D-Ribose 1,5-phosphomutase, EC 5.4.2.2, 5.4.2.7
   ribose-5-phosphate -> Ribose 1-phosphate  (cytosol_0)
   Genes: Shewanella_sp._S7_bc7__testmultiplegenomes.RAST.CDS.1400

12. 6-Phospho-D-gluconate:NADP+ 2-oxidoreductase (decarboxylating), EC 1.1.1.351, 1.1.1.44
   NADP + 6-Phospho-D-gluconate -> NADPH + CO2 + D-Ribulose5-phosphate  (cytosol_0)
   Genes: Shewanella_sp._S7_bc7__testmultiplegenomes.RAST.CDS.977 or Shewanella_sp._S7_bc7__testmultiplegenomes.RAST.CDS.977

13. 6-Phospho-D-gluconate hydro-lyase(2-dehydro-3-deoxy-6-phospho-D-gluconate-forming), EC 4.2.1.12
   6-Phospho-D-gluconate -> H2O + 2-Dehydro-3-deoxy-D-galactonate 6-phosphate  (cytosol_0)
   Genes: Shewanella_sp._S7_bc7__testmultiplegenomes.RAST.CDS.193

14. ATP:D-ribose 5-phosphotransferase, EC 2.7.1.15
   ATP + D-Ribose -> ADP + H+ + ribose-5-phosphate  (cytosol_0)
   Genes: Shewanella_sp._S7_bc7__testmultiplegenomes.RAST.CDS.306 or Shewanella_sp._S7_bc7__testmultiplegenomes.RAST.CDS.309 or Shewanella_sp._S7_bc7__testmultiplegenomes.RAST.CDS.1753

15. 2-Deoxy-D-ribose 1-phosphate 1,5-phosphomutase, EC 5.4.2.7
   deoxyribose-1-phosphate <-> deoxyribose-5-phosphate  (cytosol_0)
   Genes: Shewanella_sp._S7_bc7__testmultiplegenomes.RAST.CDS.1400

16. Deoxyribokinase, EC 2.7.1.15
   ADP + H+ + deoxyribose-5-phosphate <-> ATP + Thyminose  (cytosol_0)
   Genes: Shewanella_sp._S7_bc7__testmultiplegenomes.RAST.CDS.1753 or Shewanella_sp._S7_bc7__testmultiplegenomes.RAST.CDS.309 or Shewanella_sp._S7_bc7__testmultiplegenomes.RAST.CDS.306

17. D-Glucono-1,5-lactone lactonohydrolase, EC 3.1.1.17
   H2O + Gluconolactone -> H+ + GLCN  (cytosol_0)
   Genes: Shewanella_sp._S7_bc7__testmultiplegenomes.RAST.CDS.4064

18. ATP:D-Gluconate 6-phosphotransferase, EC 2.7.1.12
   ATP + GLCN -> ADP + H+ + 6-Phospho-D-gluconate  (cytosol_0)
   Genes: Shewanella_sp._S7_bc7__testmultiplegenomes.RAST.CDS.2232

Subsystem: Pentose phosphate pathway